Cyanoamino acid metabolism - Streptomyces sp. 71268
KEGG pathway strz00460
Organism: Streptomyces sp. 71268 (Prokaryotes > Bacteria > Actinomycetota > Streptomyces)
The steps and any description are KEGG's general ones. This genome's genes are matched to them by orthology.
Only part of this genome's gene assignments is listed here.
Class: Metabolism > Metabolism of other amino acids

[Reactions]
- alpha-Aminopropiononitrile => Alanine. alpha-Aminopropiononitrile + 2 H2O <=> Alanine + Ammonia (R03542, EC 3.5.5.1). Catalysed by nitrilase: OYE22_29975.
- gamma-Amino-gamma-cyanobutanoate => Glutamate. gamma-Amino-gamma-cyanobutanoate + 2 H2O <=> Glutamate + Ammonia (R01887, EC 3.5.5.1). Catalysed by nitrilase: OYE22_29975.
- L-Asparagine => L-Aspartate. L-Asparagine + H2O <=> L-Aspartate + Ammonia (R00485, EC 3.5.1.1). Catalysed by L-asparaginase / beta-aspartyl-peptidase: OYE22_32015.
- 3-Cyano-L-alanine => gamma-Glutamyl-beta-cyanoalanine. 3-Cyano-L-alanine + L-Glutamate <=> gamma-Glutamyl-beta-cyanoalanine + H2O (R03970, EC 2.3.2.2). Catalysed by gamma-glutamyltranspeptidase / glutathione hydrolase: OYE22_05350, OYE22_05385.
- 3-Aminopropiononitrile => gamma-Glutamyl-beta-aminopropiononitrile. 3-Aminopropiononitrile + L-Glutamate <=> gamma-Glutamyl-beta-aminopropiononitrile + H2O (R03971, EC 2.3.2.2). Catalysed by gamma-glutamyltranspeptidase / glutathione hydrolase: OYE22_05350, OYE22_05385.
- Glycine <=> L-Serine. 5,10-Methylenetetrahydrofolate + Glycine + H2O <=> Tetrahydrofolate + L-Serine (R00945, EC 2.1.2.1). Catalysed by glycine hydroxymethyltransferase: OYE22_08340, OYE22_08970.
